AGORA2 Acinetobacter baumannii NIPH 290: Drug metabolism
Organism: Acinetobacter baumannii NIPH 290
6 reactions and 3 genes.

1. Chloramphenicol Microbiota nitroreduction (CAP_NR)
   Chloramphenicol + H+ + NADPH <=> H2O + NADP+ + Nitrosochloramphenicol  (cytosol)
   Genes: 1217631.3.1565.peg or 1217631.3.674.peg or 1217631.3.902.peg

2. Cytochrome Cbb3 oxidase (Ubiquinol), periplasmatic (CCOuqpp)
   4 H+ [cytosol] + 0.5 O2 [cytosol] + Ubiquinol-8 [cytosol] => H2O [cytosol] + 4 H+ [periplasm] + Ubiquinone-8 [cytosol]

3. Clonazepam Microbiota nitroreduction (CZP_NR)
   Clonazepam + 3 H+ + 3 NADPH <=> 7-Aminoclonazepam + 2 H2O + 3 NADP+  (cytosol)
   Genes: 1217631.3.1565.peg or 1217631.3.674.peg or 1217631.3.902.peg

4. H+/K+ Gastric/Non-Gastric P-ATPase And ABC ATPase, periplasmatic (HKtpp), EC 3.6.3.10, 3.6.3.12
   ATP [cytosol] + H2O [cytosol] + potassium [periplasm] => ADP [cytosol] + H+ [periplasm] + potassium [cytosol] + phosphate [cytosol]

5. Nitrazepam Microbiota nitroreduction (NZP_NR)
   3 H+ + 3 NADPH + Nitrazepam, Benzalin, Neozepam <=> 7-Amino Nitrozepam + 2 H2O + 3 NADP+  (cytosol)
   Genes: 1217631.3.1565.peg or 1217631.3.674.peg or 1217631.3.902.peg

6. NAD(P) transhydrogenase, periplasmatic (THD2pp), EC 1.6.1.1
   2 H+ [periplasm] + NADH [cytosol] + NADP+ [cytosol] => 2 H+ [cytosol] + NAD+ [cytosol] + NADPH [cytosol]

Genes: 1217631.3.1565.peg, 1217631.3.674.peg, 1217631.3.902.peg